17514 (SBRG/Pseudomonas_putida_GEMs): Alternate Carbon and Nitrogen source, Amines and Polyamines Metabolism
Organism: an organism or community that the file does not name
22 reactions and 25 genes.
The model file names no subsystems; reactions are grouped by the subsystem or pathway that their identifiers have in BiGG, VMH, KEGG or MetaCyc, so a group may be only a fragment of its pathway.

1. betaine aldehyde dehydrogenase (BETALDHy), EC 1.2.1.8
   Betaine aldehyde + H2O + NADP+ -> Glycine betaine + 2 H+ + NADPH  (cytosol)
   Genes: PP_5063

2. Glycine betaine demethylase (GBDM)
   Glycine betaine + H2O + O2 -> N,N-Dimethylglycine + Formaldehyde + Hydrogen peroxide  (cytosol)
   Genes: PP_0310 and PP_0311

3. dimethylglycine dehydrogenase (DMGDH2), EC 1.5.99.2
   N,N-Dimethylglycine + H2O + NAD+ <-> Formaldehyde + H+ + NADH + Sarcosine  (cytosol)
   Genes: PP_0315 and PP_0316

4. choline sulphatase (CHOLSH), EC 3.1.6.6
   Choline sulfate + H2O -> Choline + H+ + Sulfate  (cytosol)
   Genes: PP_0077

5. carnitine 3 dehydrogenase (CRNDH)
   L-Carnitine + NAD+ -> 3 dehydrocarnitine + H+ + NADH  (cytosol)
   Genes: PP_0302

6. 3 oxoacid CoA transferase Succinyl CoA dehydrocarnitine (OCOAT4), EC 2.8.3.5
   3 dehydrocarnitine + Succinyl-CoA -> 3 dehydrocarnitine coenzyme A + Succinate  (cytosol)
   Genes: PP_3122 and PP_3123

7. Glycine betaine CoA C acetyltransferase (GLYBACT1r), EC 2.3.1.9
   CoA + 3 dehydrocarnitine coenzyme A <-> Acetyl-CoA + Glycine betaine coenzyme A  (cytosol)
   Genes: PP_4636 or PP_0303

8. Glycine betaine CoA thioesterase (GLYBCOAT)
   Glycine betaine coenzyme A + H2O -> CoA + Glycine betaine + H+  (cytosol)
   Genes: PP_0301

9. Creatinine iminohydrolase (CRTNIH), EC 3.5.4.21
   Creatinine + H2O + H+ -> N Methylhydantoin + Ammonium  (cytosol)
   Genes: codA

10. N methylhydantoinase ATP hydrolysing (NMTHDA), EC 3.5.2.14
   ATP + 2 H2O + N Methylhydantoin -> N Carbamoylsarcosine + ADP + 2 H+ + Phosphate  (cytosol)
   Genes: oplA and oplB

11. 1 4 diguanidinobutane amidinohydrolase (DGBUTNH), EC 3.5.3.20
   1 4 Diguanidinobutane + H2O -> Agmatine + Urea  (cytosol)

12. guanidinoacetase (GACH), EC 3.5.3.2
   Guanidinoacetate + H2O -> Glycine + Urea  (cytosol)

13. gamma glutamyl cadaverine synthase (GG15DAPS)
   1,5-Diaminopentane + ATP + L-Glutamate -> ADP + Gamma glutamyl cadaverine synthase + H+ + Phosphate  (cytosol)
   Genes: PP_3148 or PP_5184 or PP_5299 or PP_4547

14. gamma glutamyl cadaverine oxidase (GG15DAPO)
   Gamma glutamyl cadaverine synthase + H2O + O2 -> Gamma glutamyl delta Aminopentanal + Hydrogen peroxide + Ammonium  (cytosol)
   Genes: PP_2448 or PP_3146 or PP_4020

15. gamma glutamyl delta aminovalerate dehydrogenase (GG15DAPDxr)
   Gamma glutamyl delta Aminopentanal + H2O + NAD+ <-> Gamma glutamyl gamma delta Aminovalerate acid + 2 H+ + NADH  (cytosol)
   Genes: PP_5278

16. gamma glutamyl beta aminopropionate dehydrogenase (GGDAPDxr)
   Gamma glutamyl beta Aminopropion aldehyde + H2O + NAD+ <-> gamma glutamyl gamma beta Aminopropionate + 2 H+ + NADH  (cytosol)
   Genes: PP_5278

17. gamma glutamyl spermidine synthase (GGSPMDS)
   ATP + L-Glutamate + Spermidine -> ADP + Gamma glutamyl spermidine + H+ + Phosphate  (cytosol)
   Genes: PP_3148

18. gamma glutamyl spermidine oxidase (GGSPMDO)
   Gamma glutamyl spermidine + H2O + O2 -> 1 3 Diaminopropane + Gamma-glutamyl-gamma-butyraldehyde + Hydrogen peroxide  (cytosol)
   Genes: PP_3146 or PP_4020 or PP_2448

19. gamma glutamyl diaminopropane synthase (GGDAPS)
   1 3 Diaminopropane + ATP + L-Glutamate -> ADP + Gamma glutamyl diaminopropane + H+ + Phosphate  (cytosol)
   Genes: PP_4547 or PP_3148 or PP_5184 or PP_5299

20. gamma glutamyl gamma aminobutyric acid dehydrogenase (GGGABADxr)
   Gamma-glutamyl-gamma-butyraldehyde + H2O + NAD+ <-> Gamma-glutamyl-gamma aminobutyric acid + 2 H+ + NADH  (cytosol)
   Genes: PP_5278

21. guanidinovalerate amidinohydrolase (GPTNH)
   Delta Guanidinovaleric acid + H2O -> 5-Aminopentanoate + Urea  (cytosol)

22. Putrescine Transaminase pyruvate (PTRCTA2), EC 2.6.1.29
   Putrescine + Pyruvate -> 4-Aminobutanal + L-Alanine  (cytosol)
   Genes: PP_5182 or PP_2180